One subsystem of Marinobacter-adhaerens-HP15-LB (27410/course-materials), a genome-scale metabolic model of Marinobacter adhaerens HP15: 119 reactions and 46 genes.
The model file names no subsystems; reactions are grouped by the subsystem or pathway that their identifiers have in BiGG, VMH, KEGG or MetaCyc, so a group may be only a fragment of its pathway.

1. 3-oxoacyl-[acyl-carrier-protein] reductase (n-C4:0), EC 1.1.1.100
   Acetoacetyl-ACP + H+ + NADPH <=> (3R)-3-Hydroxyacyl-[acyl-carrier protein] + NADP+  (cytosol)
   Genes: fabG or KQ249_RS08250 or fabG or KQ249_RS02890 or KQ249_RS08390

2. 3-hydroxyacyl-[acyl-carrier-protein] dehydratase (n-C4:0), EC 4.2.1.58
   (3R)-3-Hydroxyacyl-[acyl-carrier protein] => But-2-enoyl-[acyl-carrier protein] + H2O  (cytosol)
   Genes: fabA or fabZ

3. Enoyl-[acyl-carrier-protein] reductase (NADH) (n-C4:0), EC 2.3.1.-
   But-2-enoyl-[acyl-carrier protein] + H+ + NADH => Butyryl-ACP (n-C4:0ACP) + NAD+  (cytosol)
   Genes: KQ249_RS13190

4. 3-oxoacyl-[acyl-carrier-protein] synthase (n-C6:0), EC 2.3.1.86
   Butyryl-ACP (n-C4:0ACP) + H+ + Malonyl-[acyl-carrier protein] => 3-Oxohexanoyl-[acyl-carrier protein] + Acyl carrier protein + CO2  (cytosol)
   Genes: fabB or KQ249_RS13435 or fabB

5. 3-oxoacyl-[acyl-carrier-protein] reductase (n-C6:0), EC 2.3.1.86
   3-Oxohexanoyl-[acyl-carrier protein] + H+ + NADPH <=> (R)-3-Hydroxyhexanoyl-[acyl-carrier protein] + NADP+  (cytosol)
   Genes: fabG or KQ249_RS08250 or fabG or KQ249_RS02890 or KQ249_RS08390

6. 3-hydroxyacyl-[acyl-carrier-protein] dehydratase (n-C6:0), EC 4.2.1.59
   (R)-3-Hydroxyhexanoyl-[acyl-carrier protein] => H2O + Trans-Hex-2-enoyl-[acyl-carrier protein]  (cytosol)
   Genes: fabA or fabZ

7. Enoyl-[acyl-carrier-protein] reductase (NADH) (n-C6:0), EC 2.3.1.-
   H+ + NADH + Trans-Hex-2-enoyl-[acyl-carrier protein] => Hexanoyl-ACP (n-C6:0ACP) + NAD+  (cytosol)
   Genes: KQ249_RS13190

8. 3-oxoacyl-[acyl-carrier-protein] synthase (n-C8:0), EC 2.3.1.86
   H+ + Hexanoyl-ACP (n-C6:0ACP) + Malonyl-[acyl-carrier protein] => 3-Oxooctanoyl-[acyl-carrier protein] + Acyl carrier protein + CO2  (cytosol)
   Genes: fabB or KQ249_RS13435 or fabB

9. 3-oxoacyl-[acyl-carrier-protein] reductase (n-C8:0), EC 2.3.1.86
   3-Oxooctanoyl-[acyl-carrier protein] + H+ + NADPH <=> (R)-3-Hydroxyoctanoyl-[acyl-carrier protein] + NADP+  (cytosol)
   Genes: fabG or KQ249_RS08250 or fabG or KQ249_RS02890 or KQ249_RS08390

10. 3-hydroxyacyl-[acyl-carrier-protein] dehydratase (n-C8:0), EC 4.2.1.59
   (R)-3-Hydroxyoctanoyl-[acyl-carrier protein] => H2O + Trans-Oct-2-enoyl-[acyl-carrier protein]  (cytosol)
   Genes: fabA or fabZ

11. Enoyl-[acyl-carrier-protein] reductase (NADH) (n-C8:0), EC 2.3.1.-
   H+ + NADH + Trans-Oct-2-enoyl-[acyl-carrier protein] => NAD+ + Octanoyl-ACP (n-C8:0ACP)  (cytosol)
   Genes: KQ249_RS13190

12. 3-oxoacyl-[acyl-carrier-protein] synthase (n-C10:0), EC 2.3.1.86
   H+ + Malonyl-[acyl-carrier protein] + Octanoyl-ACP (n-C8:0ACP) => 3-Oxodecanoyl-[acyl-carrier protein] + Acyl carrier protein + CO2  (cytosol)
   Genes: fabB or KQ249_RS13435 or fabB

13. 3-oxoacyl-[acyl-carrier-protein] reductase (n-C10:0), EC 2.3.1.86
   3-Oxodecanoyl-[acyl-carrier protein] + H+ + NADPH <=> (R)-3-Hydroxydecanoyl-[acyl-carrier protein] + NADP+  (cytosol)
   Genes: fabG or KQ249_RS08250 or fabG or KQ249_RS02890 or KQ249_RS08390

14. 3-hydroxyacyl-[acyl-carrier-protein] dehydratase (n-C10:0), EC 4.2.1.59
   (R)-3-Hydroxydecanoyl-[acyl-carrier protein] => H2O + Trans-Dec-2-enoyl-[acyl-carrier protein]  (cytosol)
   Genes: fabA or fabZ

15. Enoyl-[acyl-carrier-protein] reductase (NADH) (n-C10:0), EC 2.3.1.-
   H+ + NADH + Trans-Dec-2-enoyl-[acyl-carrier protein] => Decanoyl-ACP (n-C10:0ACP) + NAD+  (cytosol)
   Genes: KQ249_RS13190

16. 3-oxoacyl-[acyl-carrier-protein] synthase (n-C12:0), EC 2.3.1.86
   Decanoyl-ACP (n-C10:0ACP) + H+ + Malonyl-[acyl-carrier protein] => 3-Oxododecanoyl-[acyl-carrier protein] + Acyl carrier protein + CO2  (cytosol)
   Genes: fabB or KQ249_RS13435 or fabB

17. 3-oxoacyl-[acyl-carrier-protein] reductase (n-C12:0), EC 2.3.1.86
   3-Oxododecanoyl-[acyl-carrier protein] + H+ + NADPH <=> (R)-3-Hydroxydodecanoyl-[acyl-carrier protein] + NADP+  (cytosol)
   Genes: fabG or KQ249_RS08250 or fabG or KQ249_RS02890 or KQ249_RS08390

18. 3-hydroxyacyl-[acyl-carrier-protein] dehydratase (n-C12:0), EC 4.2.1.59
   (R)-3-Hydroxydodecanoyl-[acyl-carrier protein] => H2O + Trans-Dodec-2-enoyl-[acyl-carrier protein]  (cytosol)
   Genes: fabA or fabZ

19. Enoyl-[acyl-carrier-protein] reductase (NADH) (n-C12:0), EC 2.3.1.-
   H+ + NADH + Trans-Dodec-2-enoyl-[acyl-carrier protein] => Dodecanoyl-ACP (n-C12:0ACP) + NAD+  (cytosol)
   Genes: KQ249_RS13190

20. 3-oxoacyl-[acyl-carrier-protein] synthase (n-C14:0), EC 2.3.1.86
   Dodecanoyl-ACP (n-C12:0ACP) + H+ + Malonyl-[acyl-carrier protein] => 3-Oxotetradecanoyl-[acyl-carrier protein] + Acyl carrier protein + CO2  (cytosol)
   Genes: fabB or KQ249_RS13435 or fabB

21. 3-oxoacyl-[acyl-carrier-protein] reductase (n-C14:0), EC 2.3.1.86
   3-Oxotetradecanoyl-[acyl-carrier protein] + H+ + NADPH <=> (R)-3-Hydroxytetradecanoyl-[acyl-carrier protein] + NADP+  (cytosol)
   Genes: fabG or KQ249_RS08250 or fabG or KQ249_RS02890 or KQ249_RS08390

22. 3-hydroxyacyl-[acyl-carrier-protein] dehydratase (n-C14:0), EC 4.2.1.59
   (R)-3-Hydroxytetradecanoyl-[acyl-carrier protein] => H2O + Trans-Tetradec-2-enoyl-[acyl-carrier protein]  (cytosol)
   Genes: fabA or fabZ

23. Enoyl-[acyl-carrier-protein] reductase (NADH) (n-C14:0), EC 2.3.1.-
   H+ + NADH + Trans-Tetradec-2-enoyl-[acyl-carrier protein] => Myristoyl-ACP (n-C14:0ACP) + NAD+  (cytosol)
   Genes: KQ249_RS13190

24. 3-oxoacyl-[acyl-carrier-protein] synthase (n-C16:0), EC 2.3.1.86
   H+ + Malonyl-[acyl-carrier protein] + Myristoyl-ACP (n-C14:0ACP) => 3-Oxohexadecanoyl-[acyl-carrier protein] + Acyl carrier protein + CO2  (cytosol)
   Genes: fabB or KQ249_RS13435 or fabB

25. 3-oxoacyl-[acyl-carrier-protein] reductase (n-C16:0), EC 2.3.1.86
   3-Oxohexadecanoyl-[acyl-carrier protein] + H+ + NADPH <=> R-3-hydroxypalmitoyl-[acyl-carrier protein] + NADP+  (cytosol)
   Genes: fabG or KQ249_RS08250 or fabG or KQ249_RS02890 or KQ249_RS08390

26. 3-hydroxyacyl-[acyl-carrier-protein] dehydratase (n-C16:0), EC 4.2.1.59
   R-3-hydroxypalmitoyl-[acyl-carrier protein] => H2O + Trans-Hexadec-2-enoyl-[acyl-carrier protein]  (cytosol)
   Genes: fabA or fabZ

27. Enoyl-[acyl-carrier-protein] reductase (NADH) (n-C16:0), EC 1.3.1.9
   H+ + NADH + Trans-Hexadec-2-enoyl-[acyl-carrier protein] => NAD+ + Palmitoyl-ACP (n-C16:0ACP)  (cytosol)
   Genes: KQ249_RS13190

28. 3-oxoacyl-[acyl-carrier-protein] synthase (n-C18:0), EC 2.3.1.41
   H+ + Malonyl-[acyl-carrier protein] + Palmitoyl-ACP (n-C16:0ACP) => 3-Oxooctadecanoyl-[acyl-carrier protein] + Acyl carrier protein + CO2  (cytosol)
   Genes: fabB or KQ249_RS13435 or fabB

29. 3-oxoacyl-[acyl-carrier-protein] reductase (n-C18:0), EC 1.1.1.100
   3-Oxooctadecanoyl-[acyl-carrier protein] + H+ + NADPH <=> (R)-3-Hydroxyoctadecanoyl-[acyl-carrier protein] + NADP+  (cytosol)
   Genes: fabG or KQ249_RS08250 or fabG or KQ249_RS02890 or KQ249_RS08390

30. 3-hydroxyacyl-[acyl-carrier-protein] dehydratase (n-C18:0), EC 4.2.1.61
   (R)-3-Hydroxyoctadecanoyl-[acyl-carrier protein] => H2O + Trans-octadec-2-enoyl-[acyl-carrier protein]  (cytosol)
   Genes: fabA or fabZ

31. Enoyl-[acyl-carrier-protein] reductase (NADH) (n-C18:0), EC 1.3.1.9
   H+ + NADH + Trans-octadec-2-enoyl-[acyl-carrier protein] => NAD+ + Octadecanoyl-ACP (n-C18:0ACP)  (cytosol)
   Genes: KQ249_RS13190

32. Enoyl-[acyl-carrier-protein] reductase (NADPH) (n-C18:0), EC 1.3.1.10
   H+ + NADPH + Trans-octadec-2-enoyl-[acyl-carrier protein] => NADP+ + Octadecanoyl-ACP (n-C18:0ACP)  (cytosol)
   Genes: KQ249_RS13190

33. Acyl-[acyl-carrier-protein] synthetase (n-C14:0), EC 6.2.1.20
   Acyl carrier protein + ATP + Tetradecanoate (n-C14:0) => AMP + Myristoyl-ACP (n-C14:0ACP) + Diphosphate  (cytosol)
   Genes: acpP or KQ249_RS01740

34. Fatty-acyl-ACP hydrolase, EC 3.1.2.14
   H2O + Myristoyl-ACP (n-C14:0ACP) => Acyl carrier protein + H+ + Tetradecanoate (n-C14:0)  (cytosol)
   Genes: KQ249_RS12660

35. Acyl-[acyl-carrier-protein] synthetase  (n-C14:1), EC 6.2.1.20
   Acyl carrier protein + ATP + Tetradecenoate (n-C14:1) => AMP + Diphosphate + Cis-tetradec-7-enoyl-[acyl-carrier protein] (n-C14:1)  (cytosol)
   Genes: acpP or KQ249_RS01740

36. 3-oxoacyl-[acyl-carrier-protein] synthase (n-C16:1), EC 2.3.1.41
   H+ + Malonyl-[acyl-carrier protein] + Cis-tetradec-7-enoyl-[acyl-carrier protein] (n-C14:1) => 3-oxo-cis-palm-9-eoyl-[acyl-carrier protein] + Acyl carrier protein + CO2  (cytosol)
   Genes: fabB or KQ249_RS13435 or fabB

37. 3-oxoacyl-[acyl-carrier-protein] reductase (n-C16:1), EC 1.1.1.100
   3-oxo-cis-palm-9-eoyl-[acyl-carrier protein] + H+ + NADPH => (R)-3-hydroxy-cis-palm-9-eoyl-[acyl-carrier protein] + NADP+  (cytosol)
   Genes: fabG or KQ249_RS08250 or fabG or KQ249_RS02890 or KQ249_RS08390

38. 3-hydroxyacyl-[acyl-carrier-protein] dehydratase (n-C16:1), EC 4.2.1.61
   (R)-3-hydroxy-cis-palm-9-eoyl-[acyl-carrier protein] => H2O + Trans-3-cis-9-palmitoleoyl-[acyl-carrier protein]  (cytosol)
   Genes: fabA or fabZ

39. Enoyl-[acyl-carrier-protein] reductase (NADH) (n-C16:1), EC 1.3.1.9
   H+ + NADH + Trans-3-cis-9-palmitoleoyl-[acyl-carrier protein] => Cis-hexadec-9-enoyl-[acyl-carrier protein] (n-C16:1) + NAD+  (cytosol)
   Genes: KQ249_RS13190

40. 3-oxoacyl-[acyl-carrier-protein] synthase (n-C18:1), EC 2.3.1.179
   H+ + Cis-hexadec-9-enoyl-[acyl-carrier protein] (n-C16:1) + Malonyl-[acyl-carrier protein] => 3-oxo-cis-vacc-11-enoyl-[acyl-carrier protein] + Acyl carrier protein + CO2  (cytosol)
   Genes: KQ249_RS13435 or fabB

41. 3-oxoacyl-[acyl-carrier-protein] reductase (n-C18:1), EC 1.1.1.100
   3-oxo-cis-vacc-11-enoyl-[acyl-carrier protein] + H+ + NADPH => (R)-3-hydroxy-cis-vacc-11-enoyl-[acyl-carrier protein] + NADP+  (cytosol)
   Genes: fabG or KQ249_RS08250 or fabG or KQ249_RS02890 or KQ249_RS08390

42. 3-hydroxyacyl-[acyl-carrier-protein] dehydratase (n-C18:1), EC 4.2.1.61
   (R)-3-hydroxy-cis-vacc-11-enoyl-[acyl-carrier protein] => H2O + Trans-3-cis-11-vacceoyl-[acyl-carrier protein]  (cytosol)
   Genes: fabA or fabZ

43. Enoyl-[acyl-carrier-protein] reductase (NADH) (n-C18:1), EC 1.3.1.9
   H+ + NADH + Trans-3-cis-11-vacceoyl-[acyl-carrier protein] => NAD+ + Cis-octadec-11-enoyl-[acyl-carrier protein] (n-C18:1)  (cytosol)
   Genes: KQ249_RS13190

44. Enoyl-[acyl-carrier-protein] reductase (NADPH) (n-C18:1), EC 1.3.1.10
   H+ + NADPH + Trans-3-cis-11-vacceoyl-[acyl-carrier protein] => NADP+ + Cis-octadec-11-enoyl-[acyl-carrier protein] (n-C18:1)  (cytosol)
   Genes: KQ249_RS13190

45. Acyl-[acyl-carrier-protein] synthetase  (n-C16:0), EC 6.2.1.20
   Acyl carrier protein + ATP + Hexadecanoate (n-C16:0) => AMP + Palmitoyl-ACP (n-C16:0ACP) + Diphosphate  (cytosol)
   Genes: acpP or KQ249_RS01740

46. Fatty-acyl-ACP hydrolase, EC 3.1.2.14
   H2O + Palmitoyl-ACP (n-C16:0ACP) => Acyl carrier protein + H+ + Hexadecanoate (n-C16:0)  (cytosol)
   Genes: KQ249_RS12660

47. Acyl-[acyl-carrier-protein] synthetase  (n-C16:1)
   Acyl carrier protein + ATP + Hexadecenoate (n-C16:1) => AMP + Cis-hexadec-9-enoyl-[acyl-carrier protein] (n-C16:1) + Diphosphate  (cytosol)
   Genes: acpP or KQ249_RS01740

48. Fatty-acyl-ACP hydrolase, EC 3.1.2.14
   H2O + Cis-hexadec-9-enoyl-[acyl-carrier protein] (n-C16:1) => Acyl carrier protein + H+ + Hexadecenoate (n-C16:1)  (cytosol)
   Genes: KQ249_RS12660

49. Acyl-[acyl-carrier-protein] synthetase  (n-C18:1)
   Acyl carrier protein + ATP + Octadecenoate (n-C18:1) => AMP + Cis-octadec-11-enoyl-[acyl-carrier protein] (n-C18:1) + Diphosphate  (cytosol)
   Genes: acpP or KQ249_RS01740

50. Acyl-[acyl-carrier-protein] synthetase  (n-C18:0), EC 6.2.1.20
   Acyl carrier protein + ATP + Octadecanoate (n-C18:0) => AMP + Octadecanoyl-ACP (n-C18:0ACP) + Diphosphate  (cytosol)
   Genes: acpP or KQ249_RS01740

51. Acyl-[acyl-carrier-protein] synthetase  (n-C12:0), EC 6.2.1.
   Acyl carrier protein + ATP + Dodecanoate (n-C12:0) => AMP + Dodecanoyl-ACP (n-C12:0ACP) + Diphosphate  (cytosol)
   Genes: acpP or KQ249_RS01740

52. Fatty-acyl-ACP hydrolase, EC 3.1.2.21
   Dodecanoyl-ACP (n-C12:0ACP) + H2O => Acyl carrier protein + Dodecanoate (n-C12:0) + H+  (cytosol)
   Genes: KQ249_RS12660

53. Acyl-[acyl-carrier-protein] synthetase  (n-C10:0), EC 6.2.1.20
   Acyl carrier protein + ATP + Decanoate (n-C10:0) => AMP + Decanoyl-ACP (n-C10:0ACP) + Diphosphate  (cytosol)
   Genes: acpP or KQ249_RS01740

54. Fatty-acyl-ACP hydrolase, EC 3.1.2.21
   Decanoyl-ACP (n-C10:0ACP) + H2O => Acyl carrier protein + Decanoate (n-C10:0) + H+  (cytosol)
   Genes: KQ249_RS12660

55. Acyl-[acyl-carrier-protein] synthetase  (n-C8:0), EC 6.2.1.
   Acyl carrier protein + ATP + Octanoate (n-C8:0) => AMP + Octanoyl-ACP (n-C8:0ACP) + Diphosphate  (cytosol)
   Genes: acpP or KQ249_RS01740

56. Fatty-acyl-ACP hydrolase, EC 3.1.2.21
   H2O + Octanoyl-ACP (n-C8:0ACP) => Acyl carrier protein + H+ + Octanoate (n-C8:0)  (cytosol)
   Genes: KQ249_RS12660

57. Enoyl-[acyl-carrier-protein] reductase (NADPH) (n-C16:1), EC 1.3.1.10
   H+ + NADPH + Trans-3-cis-9-palmitoleoyl-[acyl-carrier protein] => Cis-hexadec-9-enoyl-[acyl-carrier protein] (n-C16:1) + NADP+  (cytosol)
   Genes: KQ249_RS13190

58. Fatty-acyl-ACP hydrolase, EC 3.1.2.14
   H2O + Cis-tetradec-7-enoyl-[acyl-carrier protein] (n-C14:1) => Acyl carrier protein + H+ + Tetradecenoate (n-C14:1)  (cytosol)
   Genes: KQ249_RS12660

59. Enoyl-[acyl-carrier-protein] reductase (NADPH) (n-C16:0), EC 1.3.1.10
   H+ + NADPH + Trans-Hexadec-2-enoyl-[acyl-carrier protein] => NADP+ + Palmitoyl-ACP (n-C16:0ACP)  (cytosol)
   Genes: KQ249_RS13190

60. Enoyl-[acyl-carrier-protein] reductase (NADPH) (n-C14:0), EC 2.3.1.86
   H+ + NADPH + Trans-Tetradec-2-enoyl-[acyl-carrier protein] => Myristoyl-ACP (n-C14:0ACP) + NADP+  (cytosol)
   Genes: KQ249_RS13190

61. Enoyl-[acyl-carrier-protein] reductase (NADPH) (n-C12:0), EC 2.3.1.86
   H+ + NADPH + Trans-Dodec-2-enoyl-[acyl-carrier protein] => Dodecanoyl-ACP (n-C12:0ACP) + NADP+  (cytosol)
   Genes: KQ249_RS13190

62. Enoyl-[acyl-carrier-protein] reductase (NADPH) (n-C10:0), EC 2.3.1.86
   H+ + NADPH + Trans-Dec-2-enoyl-[acyl-carrier protein] => Decanoyl-ACP (n-C10:0ACP) + NADP+  (cytosol)
   Genes: KQ249_RS13190

63. Trans-2-decenoyl-ACP isomerase
   Trans-Dec-2-enoyl-[acyl-carrier protein] <=> Cis-dec-3-enoyl-[acyl-carrier protein] (n-C10:1)  (cytosol)
   Genes: fabA

64. 3-oxoacyl-[acyl-carrier-protein] synthase (n-C12:1), EC 2.3.1.41
   Cis-dec-3-enoyl-[acyl-carrier protein] (n-C10:1) + H+ + Malonyl-[acyl-carrier protein] => 3-oxo-cis-dodec-5-enoyl-[acyl-carrier protein] + Acyl carrier protein + CO2  (cytosol)
   Genes: fabB or KQ249_RS13435 or fabB

65. 3-oxoacyl-[acyl-carrier-protein] reductase (n-C12:1), EC 1.1.1.100
   3-oxo-cis-dodec-5-enoyl-[acyl-carrier protein] + H+ + NADPH => (R)-3-hydroxy-cis-dodec-5-enoyl-[acyl-carrier protein] + NADP+  (cytosol)
   Genes: fabG or KQ249_RS08250 or fabG or KQ249_RS02890 or KQ249_RS08390

66. 3-hydroxyacyl-[acyl-carrier-protein] dehydratase (n-C12:1), EC 4.2.1.61
   (R)-3-hydroxy-cis-dodec-5-enoyl-[acyl-carrier protein] => H2O + Trans-3-cis-5-dodecenoyl-[acyl-carrier protein]  (cytosol)
   Genes: fabA or fabZ

67. Enoyl-[acyl-carrier-protein] reductase (NADH) (n-C12:1), EC 1.3.1.9
   H+ + NADH + Trans-3-cis-5-dodecenoyl-[acyl-carrier protein] => Cis-dodec-5-enoyl-[acyl-carrier protein] (n-C12:1) + NAD+  (cytosol)
   Genes: KQ249_RS13190

68. 3-oxoacyl-[acyl-carrier-protein] synthase (n-C14:1), EC 2.3.1.41
   Cis-dodec-5-enoyl-[acyl-carrier protein] (n-C12:1) + H+ + Malonyl-[acyl-carrier protein] => 3-oxo-cis-myristol-7-eoyl-[acyl-carrier protein] + Acyl carrier protein + CO2  (cytosol)
   Genes: fabB or KQ249_RS13435 or fabB

69. 3-oxoacyl-[acyl-carrier-protein] reductase (n-C14:1), EC 1.1.1.100
   3-oxo-cis-myristol-7-eoyl-[acyl-carrier protein] + H+ + NADPH => (R)-3-hydroxy-cis-myristol-7-eoyl-[acyl-carrier protein] + NADP+  (cytosol)
   Genes: fabG or KQ249_RS08250 or fabG or KQ249_RS02890 or KQ249_RS08390

70. 3-hydroxyacyl-[acyl-carrier-protein] dehydratase (n-C14:1), EC 4.2.1.61
   (R)-3-hydroxy-cis-myristol-7-eoyl-[acyl-carrier protein] => H2O + Trans-3-cis-7-myristoleoyl-[acyl-carrier protein]  (cytosol)
   Genes: fabA or fabZ

71. Enoyl-[acyl-carrier-protein] reductase (NADH) (n-C14:1), EC 1.3.1.9
   H+ + NADH + Trans-3-cis-7-myristoleoyl-[acyl-carrier protein] => NAD+ + Cis-tetradec-7-enoyl-[acyl-carrier protein] (n-C14:1)  (cytosol)
   Genes: KQ249_RS13190

72. Enoyl-[acyl-carrier-protein] reductase (NADPH) (n-C14:1), EC 1.3.1.10
   H+ + NADPH + Trans-3-cis-7-myristoleoyl-[acyl-carrier protein] => NADP+ + Cis-tetradec-7-enoyl-[acyl-carrier protein] (n-C14:1)  (cytosol)
   Genes: KQ249_RS13190

73. Enoyl-[acyl-carrier-protein] reductase (NADPH) (n-C12:1), EC 1.3.1.10
   H+ + NADPH + Trans-3-cis-5-dodecenoyl-[acyl-carrier protein] => Cis-dodec-5-enoyl-[acyl-carrier protein] (n-C12:1) + NADP+  (cytosol)
   Genes: KQ249_RS13190

74. Enoyl-[acyl-carrier-protein] reductase (NADPH) (n-C8:0), EC 2.3.1.86
   H+ + NADPH + Trans-Oct-2-enoyl-[acyl-carrier protein] => NADP+ + Octanoyl-ACP (n-C8:0ACP)  (cytosol)
   Genes: KQ249_RS13190

75. Enoyl-[acyl-carrier-protein] reductase (NADPH) (n-C6:0), EC 2.3.1.86
   H+ + NADPH + Trans-Hex-2-enoyl-[acyl-carrier protein] => Hexanoyl-ACP (n-C6:0ACP) + NADP+  (cytosol)
   Genes: KQ249_RS13190

76. Enoyl-[acyl-carrier-protein] reductase (NADPH) (n-C4:0), EC 2.3.1.86
   But-2-enoyl-[acyl-carrier protein] + H+ + NADPH => Butyryl-ACP (n-C4:0ACP) + NADP+  (cytosol)
   Genes: KQ249_RS13190

77. D-alanine-D-alanine ligase (reversible), EC 6.3.2.4
   2 D-Alanine + ATP <=> ADP + D-Alanyl-D-alanine + H+ + Phosphate  (cytosol)
   Genes: KQ249_RS06960

78. UDP-N-acetylmuramoyl-L-alanyl-D-glutamyl-meso-2,6-diaminopimeloyl-D-alanyl-D-alanine synthetase, EC 6.3.2.10
   D-Alanyl-D-alanine + ATP + UDP-N-acetylmuramoyl-L-alanyl-D-gamma-glutamyl-meso-2,6-diaminopimelate => ADP + H+ + Phosphate + UDP-N-acetylmuramoyl-L-alanyl-D-glutamyl-meso-2,6-diaminopimeloyl-D-alanyl-D-alanine  (cytosol)
   Genes: KQ249_RS06930

79. Phospho-N-acetylmuramoyl-pentapeptide-transferase (meso-2,6-diaminopimelate), EC 2.7.8.13
   Undecaprenyl phosphate + UDP-N-acetylmuramoyl-L-alanyl-D-glutamyl-meso-2,6-diaminopimeloyl-D-alanyl-D-alanine => Undecaprenyl-diphospho-N-acetylmuramoyl-L-alanyl-D-glutamyl-meso-2,6-diaminopimeloyl-D-alanyl-D-alanine + UMP  (cytosol)
   Genes: mraY

80. UDP-N-acetylglucosamine-N-acetylmuramyl-(pentapeptide)pyrophosphoryl-undecaprenol N-acetylglucosamine transferase, EC 2.4.1.227
   UDP-N-acetyl-D-glucosamine + Undecaprenyl-diphospho-N-acetylmuramoyl-L-alanyl-D-glutamyl-meso-2,6-diaminopimeloyl-D-alanyl-D-alanine => H+ + Undecaprenyl-diphospho-N-acetylmuramoyl-(N-acetylglucosamine)-L-ala-D-glu-meso-2,6-diaminopimeloyl-D-ala-D-ala + UDP  (cytosol)
   Genes: murG

81. Ethanolamine ammonia-lyase, EC 4.3.1.7
   Ethanolamine => Acetaldehyde + Ammonium  (cytosol)
   Genes: KQ249_RS03640 or (KQ249_RS03640 and eutC)

82. Fatty-acid-CoA ligase (decanoate transport via vectoral Co-A coupling)
   ATP [cytosol] + CoA [cytosol] + Decanoate (n-C10:0) [periplasm] + H+ [periplasm] => AMP [cytosol] + Decanoyl-CoA (n-C10:0CoA) [cytosol] + H+ [cytosol] + Diphosphate [cytosol]
   Genes: KQ249_RS04345 or KQ249_RS08750 or KQ249_RS17080 or KQ249_RS13445 or KQ249_RS03725 or KQ249_RS03940 or KQ249_RS09115

83. Fatty-acid-CoA thioesterase (decanoate), EC 3.1.2.2
   Decanoyl-CoA (n-C10:0CoA) + H2O => CoA + Decanoate (n-C10:0) + H+  (cytosol)
   Genes: KQ249_RS00085

84. Fatty-acid-CoA ligase (dodecanoate transport via vectoral Co-A coupling)
   ATP [cytosol] + CoA [cytosol] + Dodecanoate (n-C12:0) [periplasm] + H+ [periplasm] => AMP [cytosol] + Dodecanoyl-CoA (n-C12:0CoA) [cytosol] + H+ [cytosol] + Diphosphate [cytosol]
   Genes: KQ249_RS04345 or KQ249_RS08750 or KQ249_RS17080 or KQ249_RS13445 or KQ249_RS03725 or KQ249_RS03940 or KQ249_RS09115

85. Fatty-acid-CoA thioesterase (dodecanoate), EC 3.1.2.2
   Dodecanoyl-CoA (n-C12:0CoA) + H2O => CoA + Dodecanoate (n-C12:0) + H+  (cytosol)
   Genes: KQ249_RS00085

86. Fatty-acid-CoA ligase (tetradecanoate transport via vectoral Co-A coupling)
   ATP [cytosol] + CoA [cytosol] + H+ [periplasm] + Tetradecanoate (n-C14:0) [periplasm] => AMP [cytosol] + H+ [cytosol] + Diphosphate [cytosol] + Tetradecanoyl-CoA (n-C14:0CoA) [cytosol]
   Genes: KQ249_RS04345 or KQ249_RS08750 or KQ249_RS17080 or KQ249_RS13445 or KQ249_RS03725 or KQ249_RS03940 or KQ249_RS09115

87. Fatty-acid-CoA thioesterase (tetradecanoate), EC 3.1.2.2
   H2O + Tetradecanoyl-CoA (n-C14:0CoA) => CoA + H+ + Tetradecanoate (n-C14:0)  (cytosol)
   Genes: KQ249_RS11345 or KQ249_RS00085

88. Fatty-acid-CoA ligase (tetradecenoate transport via vectoral Co-A coupling)
   ATP [cytosol] + CoA [cytosol] + H+ [periplasm] + Tetradecenoate (n-C14:1) [periplasm] => AMP [cytosol] + H+ [cytosol] + Diphosphate [cytosol] + Tetradecenoyl-CoA (n-C14:1CoA) [cytosol]
   Genes: KQ249_RS04345 or KQ249_RS17080 or KQ249_RS03725 or KQ249_RS03940 or KQ249_RS09115

89. Fatty-acid-CoA thioesterase (tetradecenoate)
   H2O + Tetradecenoyl-CoA (n-C14:1CoA) => CoA + H+ + Tetradecenoate (n-C14:1)  (cytosol)
   Genes: KQ249_RS00085

90. Fatty-acid-CoA ligase (hexadecanoate transport via vectoral Co-A coupling)
   ATP [cytosol] + CoA [cytosol] + H+ [periplasm] + Hexadecanoate (n-C16:0) [periplasm] => AMP [cytosol] + H+ [cytosol] + Palmitoyl-CoA (n-C16:0CoA) [cytosol] + Diphosphate [cytosol]
   Genes: KQ249_RS04345 or KQ249_RS08750 or KQ249_RS17080 or KQ249_RS13445 or KQ249_RS03725 or KQ249_RS03940 or KQ249_RS09115

91. Fatty-acid-CoA thioesterase (hexadecanoate), EC 3.1.2.22
   H2O + Palmitoyl-CoA (n-C16:0CoA) => CoA + H+ + Hexadecanoate (n-C16:0)  (cytosol)
   Genes: KQ249_RS11345 or KQ249_RS00085

92. Fatty-acid-CoA ligase (hexadecenoate transport via vectoral Co-A coupling)
   ATP [cytosol] + CoA [cytosol] + H+ [periplasm] + Hexadecenoate (n-C16:1) [periplasm] => AMP [cytosol] + H+ [cytosol] + Hexadecenoyl-CoA (n-C16:1CoA) [cytosol] + Diphosphate [cytosol]
   Genes: KQ249_RS04345 or KQ249_RS17080 or KQ249_RS03725 or KQ249_RS03940 or KQ249_RS09115

93. Fatty-acid-CoA thioesterase (hexadecenoate)
   H2O + Hexadecenoyl-CoA (n-C16:1CoA) => CoA + H+ + Hexadecenoate (n-C16:1)  (cytosol)
   Genes: KQ249_RS11345 or KQ249_RS00085

94. Fatty-acid-CoA ligase (octadecanoate transport via vectoral Co-A coupling)
   ATP [cytosol] + CoA [cytosol] + H+ [periplasm] + Octadecanoate (n-C18:0) [periplasm] => AMP [cytosol] + H+ [cytosol] + Diphosphate [cytosol] + Stearoyl-CoA (n-C18:0CoA) [cytosol]
   Genes: KQ249_RS04345 or KQ249_RS17080 or KQ249_RS03725 or KQ249_RS03940 or KQ249_RS09115

95. Fatty-acid-CoA thioesterase (octadecanoate), EC 3.1.2.2
   H2O + Stearoyl-CoA (n-C18:0CoA) => CoA + H+ + Octadecanoate (n-C18:0)  (cytosol)
   Genes: KQ249_RS00085

96. Fatty-acid-CoA ligase (octadecenoate transport via vectoral Co-A coupling)
   ATP [cytosol] + CoA [cytosol] + H+ [periplasm] + Octadecenoate (n-C18:1) [periplasm] => AMP [cytosol] + H+ [cytosol] + Octadecenoyl-CoA (n-C18:1CoA) [cytosol] + Diphosphate [cytosol]
   Genes: KQ249_RS04345 or KQ249_RS17080 or KQ249_RS03725 or KQ249_RS03940 or KQ249_RS09115

97. Fatty-acid-CoA thioesterase (octadecenoate)
   H2O + Octadecenoyl-CoA (n-C18:1CoA) => CoA + H+ + Octadecenoate (n-C18:1)  (cytosol)
   Genes: KQ249_RS00085

98. Fatty-acid-CoA ligase (hexanoate transport via vectoral Co-A coupling)
   ATP [cytosol] + CoA [cytosol] + H+ [periplasm] + Hexanoate (n-C6:0) [periplasm] => AMP [cytosol] + H+ [cytosol] + Hexanoyl-CoA (n-C6:0CoA) [cytosol] + Diphosphate [cytosol]
   Genes: KQ249_RS04345 or KQ249_RS08750 or KQ249_RS17080 or KQ249_RS13445 or KQ249_RS03725 or KQ249_RS03940 or KQ249_RS09115

99. Fatty-acid-CoA thioesterase (hexanoate)
   H2O + Hexanoyl-CoA (n-C6:0CoA) => CoA + H+ + Hexanoate (n-C6:0)  (cytosol)
   Genes: KQ249_RS00085

100. Fatty-acid-CoA ligase (octanoate transport via vectoral Co-A coupling)
   ATP [cytosol] + CoA [cytosol] + H+ [periplasm] + Octanoate (n-C8:0) [periplasm] => AMP [cytosol] + H+ [cytosol] + Octanoyl-CoA (n-C8:0CoA) [cytosol] + Diphosphate [cytosol]
   Genes: KQ249_RS04345 or KQ249_RS08750 or KQ249_RS17080 or KQ249_RS13445 or KQ249_RS03725 or KQ249_RS03940 or KQ249_RS09115

101. Fatty-acid-CoA thioesterase (octanoate)
   H2O + Octanoyl-CoA (n-C8:0CoA) => CoA + H+ + Octanoate (n-C8:0)  (cytosol)
   Genes: KQ249_RS00085

102. Glucosamine-1-phosphate N-acetyltransferase, EC 2.3.1.157
   Acetyl-CoA + D-Glucosamine 1-phosphate => N-Acetyl-D-glucosamine 1-phosphate + CoA + H+  (cytosol)
   Genes: glmU

103. UDP-N-acetylglucosamine diphosphorylase, EC 2.7.7.23
   N-Acetyl-D-glucosamine 1-phosphate + H+ + UTP => Diphosphate + UDP-N-acetyl-D-glucosamine  (cytosol)
   Genes: glmU

104. UDP-N-acetylglucosamine 1-carboxyvinyltransferase, EC 2.5.1.7
   Phosphoenolpyruvate + UDP-N-acetyl-D-glucosamine => Phosphate + UDP-N-acetyl-3-O-(1-carboxyvinyl)-D-glucosamine  (cytosol)
   Genes: murA

105. UDP-N-acetylenolpyruvoylglucosamine reductase, EC 1.3.1.98
   H+ + NADPH + UDP-N-acetyl-3-O-(1-carboxyvinyl)-D-glucosamine => NADP+ + UDP-N-acetylmuramate  (cytosol)
   Genes: murB

106. UDP-N-acetylmuramoyl-L-alanine synthetase, EC 6.3.2.8
   L-Alanine + ATP + UDP-N-acetylmuramate => ADP + H+ + Phosphate + UDP-N-acetylmuramoyl-L-alanine  (cytosol)
   Genes: murC

107. UDP-N-acetylmuramoyl-L-alanyl-D-glutamate synthetase, EC 6.3.2.9
   ATP + D-Glutamate + UDP-N-acetylmuramoyl-L-alanine => ADP + H+ + Phosphate + UDP-N-acetylmuramoyl-L-alanyl-D-glutamate  (cytosol)
   Genes: murD

108. UDP-N-acetylmuramoyl-L-alanyl-D-glutamyl-meso-2,6-diaminopimelate synthetase, EC 6.3.2.13
   Meso-2,6-Diaminoheptanedioate + ATP + UDP-N-acetylmuramoyl-L-alanyl-D-glutamate => ADP + H+ + Phosphate + UDP-N-acetylmuramoyl-L-alanyl-D-gamma-glutamyl-meso-2,6-diaminopimelate  (cytosol)
   Genes: KQ249_RS06925

109. UTP-glucose-1-phosphate uridylyltransferase (irreversible), EC 2.7.7.9
   D-Glucose 1-phosphate + H+ + UTP => Diphosphate + UDPglucose  (cytosol)
   Genes: galU or murU

110. UDPglucose 6-dehydrogenase, EC 1.1.1.22
   H2O + 2 NAD+ + UDPglucose => 3 H+ + 2 NADH + UDP-D-glucuronate  (cytosol)
   Genes: KQ249_RS14365 or KQ249_RS16060

111. Glutamine-fructose-6-phosphate transaminase, EC 2.6.1.16
   D-Fructose 6-phosphate + L-Glutamine => D-Glucosamine 6-phosphate + L-Glutamate  (cytosol)
   Genes: glmS or WP_014579355.1

112. Phosphoglucosamine mutase, EC 5.4.2.10
   D-Glucosamine 1-phosphate <=> D-Glucosamine 6-phosphate  (cytosol)
   Genes: glmM

113. Glutamate racemase, EC 5.1.1.3
   D-Glutamate <=> L-Glutamate  (cytosol)
   Genes: murI

114. Myo-inositol 1-phosphatase, EC 3.1.3.25
   H2O + 1D-myo-Inositol 1-phosphate => Myo-Inositol + Phosphate  (cytosol)
   Genes: KQ249_RS20355

115. DTDP-4-dehydrorhamnose reductase, EC 1.1.1.133
   DTDP-4-dehydro-6-deoxy-L-mannose + H+ + NADPH => DTDP-L-rhamnose + NADP+  (cytosol)
   Genes: KQ249_RS07280 or WP_041646772.1

116. Undecaprenyl-diphosphatase
   H2O + Undecaprenyl diphosphate => H+ + Phosphate + Undecaprenyl phosphate  (cytosol)
   Genes: KQ249_RS00350

117. Undecaprenyl-diphosphatase (periplasm)
   H2O + Undecaprenyl diphosphate => H+ + Phosphate + Undecaprenyl phosphate  (extracellular space)
   Genes: KQ249_RS00350

118. GDP-mannose phyrophosphatase, EC 3.6.1.21
   GDP-D-mannose + H2O => GMP + 2 H+ + D-Mannose 1-phosphate  (cytosol)

119. Mannose-1-phosphate guanylyltransferase (GDP), EC 2.7.7.22
   GDP + H+ + D-Mannose 1-phosphate => GDP-D-mannose + Phosphate  (cytosol)
   Genes: KQ249_RS06350 or murU

Subsystem: Cell Envelope Biosynthesis